Biosynthesis of secondary metabolites - Flavivirga eckloniae (part 2 of 2)
KEGG pathway fek01110
Organism: Flavivirga eckloniae (Prokaryotes > Bacteria > Bacteroidota > Flavivirga)
Projected from a reference pathway through KEGG orthologs, so not all of it need apply to this organism.

[Further reactions]
Anthraniloyl-CoA <=> 2-Methylquinolin-4-ol. Anthraniloyl-CoA + 2 Malonyl-CoA <=> 2-Methylquinolin-4-ol + 3 CO2 + 3 CoA (R12049, EC 2.3.1.-). Catalysed by acyl carrier protein: C1H87_00355, C1H87_13075, C1H87_13145, C1H87_13245.
Indoleglycerol phosphate <=> Indole. Indoleglycerol phosphate <=> Indole + D-Glyceraldehyde 3-phosphate (R02340, EC 4.2.1.20). Catalysed by tryptophan synthase alpha chain: C1H87_17795; tryptophan synthase beta chain: trpB.
L-Methionine <=> S-Adenosyl-L-methionine. Orthophosphate + Diphosphate + S-Adenosyl-L-methionine <=> ATP + L-Methionine + H2O (R00177, EC 2.5.1.6). Catalysed by S-adenosylmethionine synthetase: C1H87_15370.
L-Serine <=> O-Acetyl-L-serine. L-Serine + Acetyl-CoA <=> O-Acetyl-L-serine + CoA (R00586, EC 2.3.1.30). Catalysed by serine O-acetyltransferase: C1H87_15880.
alpha-Carotene <=> Zeinoxanthin. alpha-Carotene + 2 Reduced ferredoxin + H+ + Oxygen <=> Zeinoxanthin + 2 Oxidized ferredoxin + H2O (R07530, EC 1.14.15.24). Catalysed by beta-carotene 3-hydroxylase: C1H87_21130.
Canthaxanthin <=> Phoenicoxanthin. Canthaxanthin + 2 Reduced ferredoxin + H+ + Oxygen <=> Phoenicoxanthin + 2 Oxidized ferredoxin + H2O (R07568, EC 1.14.15.24). Catalysed by beta-carotene 3-hydroxylase: C1H87_21130.
Phoenicoxanthin <=> Astaxanthin. Phoenicoxanthin + 2 Reduced ferredoxin + H+ + Oxygen <=> Astaxanthin + 2 Oxidized ferredoxin + H2O (R07572, EC 1.14.15.24). Catalysed by beta-carotene 3-hydroxylase: C1H87_21130.
L-Arogenate <=> L-Phenylalanine. L-Arogenate <=> L-Phenylalanine + H2O + CO2 (R00691, EC 4.2.1.51). Catalysed by prephenate dehydratase: C1H87_15940.
2-Methyl-6-solanyl-1,4-benzoquinol <=> Plastoquinol-9. S-Adenosyl-L-methionine + 2-Methyl-6-solanyl-1,4-benzoquinol <=> S-Adenosyl-L-homocysteine + Plastoquinol-9 (R10709, EC 2.1.1.295). Catalysed by MPBQ/MSBQ methyltransferase: C1H87_16935.
trans,trans-Farnesyl diphosphate <=> di-trans,poly-cis-Undecaprenyl diphosphate. trans,trans-Farnesyl diphosphate + 8 Isopentenyl diphosphate <=> di-trans,poly-cis-Undecaprenyl diphosphate + 8 Diphosphate (R06447, EC 2.5.1.31). Catalysed by undecaprenyl diphosphate synthase: C1H87_09145.
trans,trans-Farnesyl diphosphate <=> all-trans-Octaprenyl diphosphate. trans,trans-Farnesyl diphosphate + 5 Isopentenyl diphosphate <=> all-trans-Octaprenyl diphosphate + 5 Diphosphate (R09248, EC 2.5.1.90). Catalysed by octaprenyl-diphosphate synthase: C1H87_16015.
S-Farnesyl protein <=> Protein C-terminal S-farnesyl-L-cysteine. S-Farnesyl protein + H2O <=> Protein C-terminal S-farnesyl-L-cysteine + Peptide (R09845, EC 3.4.24.84). Catalysed by STE24 endopeptidase: C1H87_19965.
Acyl-carrier protein + Malonyl-CoA <=> Malonyl-[acyl-carrier protein]. Malonyl-CoA + Acyl-carrier protein <=> CoA + Malonyl-[acyl-carrier protein] (R01626, EC 2.3.1.39). Catalysed by [acyl-carrier-protein] S-malonyltransferase: fabD (C1H87_08840).
Acetyl-CoA <=> Malonyl-CoA. ATP + Acetyl-CoA + HCO3- <=> ADP + Orthophosphate + Malonyl-CoA (R00742, EC 6.4.1.2). Catalysed by acetyl-CoA carboxylase, biotin carboxylase subunit: accC (C1H87_12790); acetyl-CoA carboxylase carboxyl transferase subunit alpha: C1H87_03810; acetyl-CoA carboxylase carboxyl transferase subunit beta: C1H87_06940; acetyl-CoA carboxylase biotin carboxyl carrier protein: C1H87_12785.
Acetaldehyde <=> Acetate. Acetaldehyde + NAD+ + H2O <=> Acetate + NADH + H+ (R00710, EC 1.2.1.3). Catalysed by aldehyde dehydrogenase (NAD+): C1H87_01780.
Acetate <=> Acetyl-CoA. ATP + Acetate + CoA <=> AMP + Diphosphate + Acetyl-CoA (R00235, EC 6.2.1.1). Catalysed by acetyl-CoA synthetase: acs (C1H87_21195).
Propanoyl-CoA + Acetyl-CoA <=> 2-Methylacetoacetyl-CoA. Propanoyl-CoA + Acetyl-CoA <=> CoA + 2-Methylacetoacetyl-CoA (R00927, EC 2.3.1.16). Catalysed by acetyl-CoA acyltransferase: C1H87_19420.
cis-beta-D-Glucosyl-2-hydroxycinnamate <=> cis-2-Hydroxycinnamate. cis-beta-D-Glucosyl-2-hydroxycinnamate + H2O <=> cis-2-Hydroxycinnamate + D-Glucose (R04998, EC 3.2.1.21). Catalysed by beta-glucosidase: C1H87_03905, C1H87_03940, C1H87_05055, C1H87_08915, C1H87_14060, C1H87_18440, C1H87_18875, C1H87_21745, C1H87_21750; beta-glucosidase: C1H87_20430.
Malonyl-CoA <=> Dodecanoyl-[acyl-carrier protein]. Malonyl-CoA + Acetyl-CoA <=> Dodecanoyl-[acyl-carrier protein] (R11671). Catalysed by 3-oxoacyl-[acyl-carrier protein] reductase: fabG (C1H87_00595), C1H87_06620, C1H87_13155, C1H87_16770; enoyl-[acyl-carrier protein] reductase I: C1H87_03480; [acyl-carrier-protein] S-malonyltransferase: fabD.
L-Aspartate <=> Oxaloacetate. L-Aspartate + 2-Oxoglutarate <=> Oxaloacetate + L-Glutamate (R00355, EC 2.6.1.1). Catalysed by aspartate aminotransferase: C1H87_06470, C1H87_06885.
Oxaloacetate <=> Phosphoenolpyruvate. ATP + Oxaloacetate <=> ADP + Phosphoenolpyruvate + CO2 (R00341, EC 4.1.1.49). Catalysed by phosphoenolpyruvate carboxykinase (ATP): pckA (C1H87_04220), pckA (C1H87_14825).
Pyruvate <=> Phosphoenolpyruvate. ATP + Pyruvate <=> ADP + Phosphoenolpyruvate (R00200, EC 2.7.1.40). Catalysed by pyruvate kinase: pyk (C1H87_13265).
Pyruvate <=> Acetyl-CoA. Pyruvate + CoA + NAD+ <=> Acetyl-CoA + CO2 + NADH + H+ (R00209, EC 1.2.1.104). Catalysed by pyruvate dehydrogenase E1 component subunit alpha: pdhA (C1H87_16750); pyruvate dehydrogenase E1 component subunit beta: C1H87_08725; dihydrolipoyl dehydrogenase: lpdA; pyruvate dehydrogenase E2 component (dihydrolipoyllysine-residue acetyltransferase): C1H87_16755.
Pyruvate <=> Acetyl-CoA. 2 Reduced ferredoxin + Acetyl-CoA + CO2 + 2 H+ <=> 2 Oxidized ferredoxin + Pyruvate + CoA (R01196, EC 1.2.7.1, 1.2.7.11). Catalysed by 2-oxoglutarate/2-oxoacid ferredoxin oxidoreductase subunit alpha: C1H87_14950; 2-oxoglutarate/2-oxoacid ferredoxin oxidoreductase subunit beta: C1H87_14955; pyruvate-ferredoxin/flavodoxin oxidoreductase: nifJ (C1H87_14925).
L-Tyrosine <=> 3-(4-Hydroxyphenyl)pyruvate. L-Tyrosine + 2-Oxoglutarate <=> 3-(4-Hydroxyphenyl)pyruvate + L-Glutamate (R00734, EC 2.6.1.1, 2.6.1.9). Catalysed by aspartate aminotransferase: C1H87_06470, C1H87_06885; histidinol-phosphate aminotransferase: hisC.
Dimethylallyl diphosphate <=> tRNA containing 6-isopentenyladenosine. Dimethylallyl diphosphate + tRNA adenine <=> Diphosphate + tRNA containing 6-isopentenyladenosine (R01122, EC 2.5.1.75). Catalysed by tRNA dimethylallyltransferase: C1H87_03015.
Menaquinone <=> Menaquinol. Menaquinone + H+ + NADH <=> Menaquinol + NAD+ (R02964, EC 1.6.5.2). Catalysed by NAD(P)H dehydrogenase (quinone): C1H87_18925, C1H87_20290.
Phylloquinol <=> Phylloquinone. Phylloquinone + NADH + H+ <=> Phylloquinol + NAD+ (R03816, EC 1.6.5.2). Catalysed by NAD(P)H dehydrogenase (quinone): C1H87_18925, C1H87_20290.
(S)-2-Acetolactate <=> (R)-Acetoin. (S)-2-Acetolactate <=> (R)-Acetoin + CO2 (R02948, EC 4.1.1.5). Catalysed by acetolactate decarboxylase: budA (C1H87_17980).
2-Oxoglutarate <=> Succinyl-CoA. 2 Reduced ferredoxin + Succinyl-CoA + CO2 + 2 H+ <=> 2 Oxidized ferredoxin + 2-Oxoglutarate + CoA (R01197, EC 1.2.7.11, 1.2.7.3). Catalysed by 2-oxoglutarate/2-oxoacid ferredoxin oxidoreductase subunit alpha: C1H87_14950; 2-oxoglutarate/2-oxoacid ferredoxin oxidoreductase subunit beta: C1H87_14955.
2-Oxoglutarate <=> Succinyl-CoA. 2-Oxoglutarate + CoA + NAD+ <=> Succinyl-CoA + CO2 + NADH + H+ (R08549, EC 1.2.1.105). Catalysed by 2-oxoglutarate dehydrogenase E1 component: C1H87_09815; dihydrolipoyl dehydrogenase: lpdA; 2-oxoglutarate dehydrogenase E2 component (dihydrolipoamide succinyltransferase): C1H87_05565, C1H87_09810.
L-Glutamate <=> 2-Oxoglutarate. 2 L-Glutamate + NADP+ <=> L-Glutamine + 2-Oxoglutarate + NADPH + H+ (R00114, EC 1.4.1.13). Catalysed by glutamate synthase (NADPH) large chain: C1H87_10465; glutamate synthase (NADPH) small chain: gltD (C1H87_10460).
L-Glutamate <=> L-Glutamyl 5-phosphate. ATP + L-Glutamate <=> ADP + L-Glutamyl 5-phosphate (R00239, EC 2.7.2.11). Catalysed by glutamate 5-kinase: proB (C1H87_15555).
N-Acetyl-L-glutamate <=> N-Acetyl-L-glutamate 5-phosphate. ATP + N-Acetyl-L-glutamate <=> ADP + N-Acetyl-L-glutamate 5-phosphate (R02649, EC 2.7.2.8). Catalysed by acetylglutamate kinase: argB (C1H87_15565).
Uroporphyrinogen I <=> Coproporphyrinogen I. Uroporphyrinogen I <=> Coproporphyrinogen I + 4 CO2 (R04972, EC 4.1.1.37). Catalysed by uroporphyrinogen decarboxylase: hemE.
Protoporphyrin <=> Magnesium protoporphyrin. ATP + Protoporphyrin + Magnesium cation + H2O <=> ADP + Orthophosphate + Magnesium protoporphyrin + 2 H+ (R03877, EC 6.6.1.1). Catalysed by magnesium chelatase subunit D: C1H87_22380; magnesium chelatase subunit I: C1H87_19380.
Heme <=> Heme O. Heme + H2O + trans,trans-Farnesyl diphosphate <=> Heme O + Diphosphate (R07411, EC 2.5.1.141). Catalysed by heme o synthase: cyoE (C1H87_09305).
Heme O <=> Heme A. Heme O + H2O + 2 Acceptor <=> Heme A + 2 Reduced acceptor (R07412, EC 1.17.99.9). Catalysed by heme a synthase: C1H87_20990.
3-Phospho-D-glycerate <=> 3-Phospho-D-glyceroyl phosphate. ATP + 3-Phospho-D-glycerate <=> ADP + 3-Phospho-D-glyceroyl phosphate (R01512, EC 2.7.2.3). Catalysed by phosphoglycerate kinase: pgk (C1H87_12075).
3-Phospho-D-glycerate <=> 3-Phosphonooxypyruvate. 3-Phospho-D-glycerate + NAD+ <=> 3-Phosphonooxypyruvate + NADH + H+ (R01513, EC 1.1.1.95). Catalysed by D-3-phosphoglycerate dehydrogenase / 2-oxoglutarate reductase: C1H87_03325, C1H87_13875.
L-Serine <=> Pyruvate. L-Serine <=> Pyruvate + Ammonia (R00220, EC 4.3.1.17, 4.3.1.19). Catalysed by L-serine dehydratase: C1H87_01760; threonine dehydratase: C1H87_15400.
L-Serine <=> O-Phospho-L-serine. O-Phospho-L-serine + H2O <=> L-Serine + Orthophosphate (R00582, EC 3.1.3.3). Catalysed by phosphoserine phosphatase: serB (C1H87_22765).
O-Phospho-L-serine <=> 3-Phosphonooxypyruvate. O-Phospho-L-serine + 2-Oxoglutarate <=> 3-Phosphonooxypyruvate + L-Glutamate (R04173, EC 2.6.1.52). Catalysed by phosphoserine aminotransferase: C1H87_03320.
L-Serine <=> L-Cysteine. L-Serine + Hydrogen sulfide <=> L-Cysteine + H2O (R00891, EC 4.2.1.22). Catalysed by cystathionine beta-synthase: C1H87_00055, C1H87_05935.
L-Serine <=> L-Cystathionine. L-Serine + L-Homocysteine <=> L-Cystathionine + H2O (R01290, EC 4.2.1.22). Catalysed by cystathionine beta-synthase: C1H87_00055, C1H87_05935.
L-Cystathionine <=> L-Cysteine. L-Cystathionine + H2O <=> L-Cysteine + Ammonia + 2-Oxobutanoate (R01001, EC 4.4.1.1). Catalysed by cystathionine gamma-lyase: C1H87_10940.
L-Homocysteine <=> L-Methionine. 5-Methyltetrahydrofolate + L-Homocysteine <=> Tetrahydrofolate + L-Methionine (R00946, EC 2.1.1.13). Catalysed by 5-methyltetrahydrofolate--homocysteine methyltransferase: C1H87_15890, metH (C1H87_15900).
2-(2'-Methylthio)ethylmalic acid <=> 3-(2'-Methylthio)ethylmalic acid (R08620, EC 4.2.1.170). Catalysed by 3-isopropylmalate/(R)-2-methylmalate dehydratase large subunit: leuC.
2-Oxo-5-methylthiopentanoic acid <=> Homomethionine. 2-Oxo-5-methylthiopentanoic acid + L-Amino acid <=> Homomethionine + 2-Oxo acid (R08622, EC 2.6.1.-). Catalysed by branched-chain amino acid aminotransferase: C1H87_04445, C1H87_20815.
D-Glycerate <=> 2-Phospho-D-glycerate. D-Glycerate + ATP <=> 2-Phospho-D-glycerate + ADP (R08572, EC 2.7.1.165). Catalysed by glycerate 2-kinase: C1H87_14695.
2-Phospho-D-glycerate <=> Phosphoenolpyruvate. 2-Phospho-D-glycerate <=> Phosphoenolpyruvate + H2O (R00658, EC 4.2.1.11). Catalysed by enolase 1/2/3: C1H87_17325.
2-Phospho-D-glycerate <=> 3-Phospho-D-glycerate (R01518, EC 5.4.2.12). Catalysed by 2,3-bisphosphoglycerate-independent phosphoglycerate mutase: C1H87_06700.
Ammonia <=> L-Glutamine. L-Glutamine + H2O <=> L-Glutamate + Ammonia (R00256, EC 6.3.5.5). Catalysed by carbamoyl-phosphate synthase large subunit: C1H87_00320, C1H87_19720; carbamoyl-phosphate synthase small subunit: C1H87_17320.
L-Proline <=> (S)-1-Pyrroline-5-carboxylate. L-Proline + NAD+ <=> (S)-1-Pyrroline-5-carboxylate + NADH + H+ (R01248, EC 1.5.1.2). Catalysed by pyrroline-5-carboxylate reductase: proC (C1H87_15540).
L-Proline <=> (S)-1-Pyrroline-5-carboxylate. L-Proline + NADP+ <=> (S)-1-Pyrroline-5-carboxylate + NADPH + H+ (R01251, EC 1.5.1.2). Catalysed by pyrroline-5-carboxylate reductase: proC.
L-Proline <=> (S)-1-Pyrroline-5-carboxylate. L-Proline + Quinone <=> (S)-1-Pyrroline-5-carboxylate + Hydroquinone (R01253, EC 1.5.5.2). Catalysed by proline dehydrogenase: C1H87_00505.
Links D-Glyceraldehyde and D-Glycerate. D-Glyceraldehyde + NAD+ + H2O <=> D-Glycerate + NADH + H+ (R01752, EC 1.2.1.3). Catalysed by aldehyde dehydrogenase (NAD+): C1H87_01780.
CDP-diacylglycerol <=> Phosphatidylserine. CDP-diacylglycerol + L-Serine <=> CMP + Phosphatidylserine (R01800, EC 2.7.8.8). Catalysed by CDP-diacylglycerol---serine O-phosphatidyltransferase: C1H87_05295, C1H87_17400.
Phosphatidylserine <=> Phosphatidylethanolamine. Phosphatidylserine <=> Phosphatidylethanolamine + CO2 (R02055, EC 4.1.1.65). Catalysed by phosphatidylserine decarboxylase: C1H87_17620.
Phosphatidate <=> CDP-diacylglycerol. CTP + Phosphatidate <=> Diphosphate + CDP-diacylglycerol (R01799, EC 2.7.7.41). Catalysed by phosphatidate cytidylyltransferase: C1H87_17625.
Phosphatidate <=> 1-Acyl-sn-glycerol 3-phosphate. Phosphatidate + CoA <=> 1-Acyl-sn-glycerol 3-phosphate + Acyl-CoA (R02241, EC 2.3.1.51). Catalysed by 1-acyl-sn-glycerol-3-phosphate acyltransferase: C1H87_11450, C1H87_11680.
1,2-Diacyl-sn-glycerol <=> Phosphatidate. ATP + 1,2-Diacyl-sn-glycerol <=> ADP + Phosphatidate (R02240, EC 2.7.1.107). Catalysed by diacylglycerol kinase (ATP): C1H87_01850.
ADP <=> ATP. ATP + NDP <=> ADP + Nucleoside triphosphate (R00331, EC 2.7.4.6). Catalysed by nucleoside-diphosphate kinase: C1H87_06425.
L-Ornithine <=> L-Glutamate 5-semialdehyde. L-Ornithine + 2-Oxoglutarate <=> L-Glutamate 5-semialdehyde + L-Glutamate (R00667, EC 2.6.1.13). Catalysed by ornithine--oxo-acid transaminase: rocD (C1H87_21440).
L-Glutamate 5-semialdehyde <=> L-Glutamyl 5-phosphate. L-Glutamate 5-semialdehyde + Orthophosphate + NADP+ <=> L-Glutamyl 5-phosphate + NADPH + H+ (R03313, EC 1.2.1.41). Catalysed by glutamate-5-semialdehyde dehydrogenase: C1H87_15550.
N-Acetyl-L-glutamate 5-semialdehyde <=> N-Acetyl-L-glutamate 5-phosphate. N-Acetyl-L-glutamate 5-semialdehyde + Orthophosphate + NADP+ <=> N-Acetyl-L-glutamate 5-phosphate + NADPH + H+ (R03443, EC 1.2.1.38). Catalysed by N-acetyl-gamma-glutamyl-phosphate reductase: C1H87_15535.
sn-Glycerol 3-phosphate <=> Glycerone phosphate. sn-Glycerol 3-phosphate + NAD+ <=> Glycerone phosphate + NADH + H+ (R00842, EC 1.1.1.94). Catalysed by glycerol-3-phosphate dehydrogenase (NAD(P)+): C1H87_13490.
sn-Glycerol 3-phosphate <=> Glycerone phosphate. sn-Glycerol 3-phosphate + NADP+ <=> Glycerone phosphate + NADPH + H+ (R00844, EC 1.1.1.94). Catalysed by glycerol-3-phosphate dehydrogenase (NAD(P)+): C1H87_13490.
D-Ribulose 5-phosphate <=> D-Xylulose 5-phosphate (R01529, EC 5.1.3.1). Catalysed by ribulose-phosphate 3-epimerase: C1H87_06970.
2-Polyprenyl-6-methoxy-1,4-benzoquinone <=> 2-Polyprenyl-3-methyl-6-methoxy-1,4-benzoquinone. 2-Polyprenyl-6-methoxy-1,4-benzoquinone + S-Adenosyl-L-methionine <=> 2-Polyprenyl-3-methyl-6-methoxy-1,4-benzoquinone + S-Adenosyl-L-homocysteine (R08774). Catalysed by demethylmenaquinone methyltransferase / 2-methoxy-6-polyprenyl-1,4-benzoquinol methylase: C1H87_06915.
D-Fructose 6-phosphate <=> D-Fructose 1,6-bisphosphate. ATP + D-Fructose 6-phosphate <=> ADP + D-Fructose 1,6-bisphosphate (R00756, EC 2.7.1.11). Catalysed by 6-phosphofructokinase 1: pfkA (C1H87_22710).
D-Fructose 1,6-bisphosphate <=> Glycerone phosphate + D-Glyceraldehyde 3-phosphate (R01068, EC 4.1.2.13). Catalysed by fructose-bisphosphate aldolase, class II: C1H87_06935.
D-Glyceraldehyde 3-phosphate <=> Glycerone phosphate (R01015, EC 5.3.1.1). Catalysed by triosephosphate isomerase (TIM): C1H87_20150.
D-Glyceraldehyde 3-phosphate <=> 3-Phospho-D-glyceroyl phosphate. D-Glyceraldehyde 3-phosphate + Orthophosphate + NAD+ <=> 3-Phospho-D-glyceroyl phosphate + NADH + H+ (R01061, EC 1.2.1.12). Catalysed by glyceraldehyde 3-phosphate dehydrogenase (phosphorylating): C1H87_03635, gap (C1H87_06520), gap (C1H87_22715).
D-Glyceraldehyde 3-phosphate + D-Fructose 6-phosphate <=> D-Erythrose 4-phosphate + D-Xylulose 5-phosphate. D-Fructose 6-phosphate + D-Glyceraldehyde 3-phosphate <=> D-Erythrose 4-phosphate + D-Xylulose 5-phosphate (R01067, EC 2.2.1.1). Catalysed by transketolase: C1H87_16285.
D-Glyceraldehyde 3-phosphate + Sedoheptulose 7-phosphate <=> D-Xylulose 5-phosphate + D-Ribose 5-phosphate. Sedoheptulose 7-phosphate + D-Glyceraldehyde 3-phosphate <=> D-Ribose 5-phosphate + D-Xylulose 5-phosphate (R01641, EC 2.2.1.1). Catalysed by transketolase: C1H87_16285.
D-Ribose 5-phosphate <=> 5-Phospho-alpha-D-ribose 1-diphosphate. ATP + D-Ribose 5-phosphate <=> AMP + 5-Phospho-alpha-D-ribose 1-diphosphate (R01049, EC 2.7.6.1). Catalysed by ribose-phosphate pyrophosphokinase: C1H87_13810.
D-Ribose 5-phosphate <=> D-Ribulose 5-phosphate (R01056, EC 5.3.1.6). Catalysed by ribose 5-phosphate isomerase B: rpiB (C1H87_12290).
D-Glyceraldehyde 3-phosphate + Sedoheptulose 7-phosphate <=> D-Erythrose 4-phosphate + D-Fructose 6-phosphate. Sedoheptulose 7-phosphate + D-Glyceraldehyde 3-phosphate <=> D-Erythrose 4-phosphate + D-Fructose 6-phosphate (R08575, EC 2.2.1.2). Catalysed by transaldolase: fsa (C1H87_03915), fsa (C1H87_16290).
D-Fructose 6-phosphate <=> D-Fructose 1,6-bisphosphate. D-Fructose 1,6-bisphosphate + H2O <=> D-Fructose 6-phosphate + Orthophosphate (R00762, EC 3.1.3.11). Catalysed by fructose-1,6-bisphosphatase I: C1H87_10700.
2-Oxoadipate <=> Glutaryl-CoA. 2-Oxoadipate + CoA + NAD+ <=> Glutaryl-CoA + CO2 + NADH + H+ (R01933, EC 1.2.1.-). Catalysed by dihydrolipoyl dehydrogenase: lpdA; 2-oxoglutarate dehydrogenase E2 component (dihydrolipoamide succinyltransferase): C1H87_05565, C1H87_09810.
Glutaryl-CoA <=> Crotonoyl-CoA. Glutaryl-CoA + Electron-transferring flavoprotein <=> Crotonoyl-CoA + Reduced electron-transferring flavoprotein + CO2 (R02488, EC 1.3.8.6). Catalysed by glutaryl-CoA dehydrogenase: C1H87_15040.
Indole <=> L-Tryptophan. L-Serine + Indole <=> L-Tryptophan + H2O (R00674, EC 4.2.1.20). Catalysed by tryptophan synthase alpha chain: C1H87_17795; tryptophan synthase beta chain: trpB.
L-Arginine <=> Urea + L-Ornithine. L-Arginine + H2O <=> L-Ornithine + Urea (R00551, EC 3.5.3.1). Catalysed by arginase: C1H87_04955.
Propanoyl-CoA <=> (S)-Methylmalonyl-CoA. ATP + Propanoyl-CoA + HCO3- <=> ADP + Orthophosphate + (S)-Methylmalonyl-CoA (R01859, EC 6.4.1.3). Catalysed by propionyl-CoA carboxylase beta subunit: C1H87_21320.
Prephenate <=> 3-(4-Hydroxyphenyl)pyruvate. Prephenate + NAD+ <=> 3-(4-Hydroxyphenyl)pyruvate + CO2 + NADH + H+ (R01728, EC 1.3.1.12). Catalysed by prephenate dehydrogenase: C1H87_15950.
Isocitrate <=> Oxalosuccinate. Isocitrate + NADP+ <=> Oxalosuccinate + NADPH + H+ (R01899, EC 1.1.1.42). Catalysed by isocitrate dehydrogenase: C1H87_03675.
Oxalosuccinate <=> 2-Oxoglutarate. Oxalosuccinate <=> 2-Oxoglutarate + CO2 (R00268, EC 1.1.1.42). Catalysed by isocitrate dehydrogenase: C1H87_03675.
(S)-Malate <=> Fumarate. (S)-Malate <=> Fumarate + H2O (R01082, EC 4.2.1.2). Catalysed by fumarate hydratase, class II: fumC (C1H87_23230).
D-Glucose 1-phosphate <=> alpha-D-Glucose 6-phosphate (R00959, EC 5.4.2.2). Catalysed by phosphoglucomutase: C1H87_19615.
alpha-D-Glucose 6-phosphate <=> beta-D-Glucose 6-phosphate (R02739, EC 5.3.1.9). Catalysed by glucose-6-phosphate isomerase: C1H87_13995.
D-Glucono-1,5-lactone 6-phosphate <=> 6-Phospho-D-gluconate. D-Glucono-1,5-lactone 6-phosphate + H2O <=> 6-Phospho-D-gluconate (R02035, EC 3.1.1.31). Catalysed by 6-phosphogluconolactonase: C1H87_12725, C1H87_15065, C1H87_18305.
alpha-D-Glucose 6-phosphate <=> beta-D-Fructose 6-phosphate (R02740, EC 5.3.1.9). Catalysed by glucose-6-phosphate isomerase: C1H87_13995.
alpha-D-Glucose 6-phosphate <=> D-Fructose 6-phosphate (R13199, EC 5.3.1.9). Catalysed by glucose-6-phosphate isomerase: C1H87_13995.
D-Glucose 1-phosphate <=> D-Glucose 6-phosphate (R08639, EC 5.4.2.2). Catalysed by phosphoglucomutase: C1H87_19615.
D-Glucose 6-phosphate <=> D-Glucose. ATP + D-Glucose <=> ADP + D-Glucose 6-phosphate (R00299, EC 2.7.1.2). Catalysed by glucokinase: C1H87_07280.
D-Glucono-1,5-lactone <=> D-Gluconic acid. D-Glucono-1,5-lactone + H2O <=> D-Gluconic acid (R01519, EC 3.1.1.17). Catalysed by gluconolactonase: C1H87_07015.
D-Glucose 6-phosphate <=> D-Fructose 6-phosphate (R00771, EC 5.3.1.9). Catalysed by glucose-6-phosphate isomerase: C1H87_13995.
Starch <=> Maltose + Dextrin. Starch <=> Dextrin + Maltose (R02112, EC 3.2.1.1). Catalysed by alpha-amylase: C1H87_05890, C1H87_19180.
Maltodextrin <=> Maltose. Maltodextrin + H2O <=> Maltose (R11262, EC 3.2.1.1). Catalysed by alpha-amylase: C1H87_05890, C1H87_19180.
alpha,alpha-Trehalose <=> D-Glucose. alpha,alpha-Trehalose + H2O <=> 2 D-Glucose (R00010, EC 3.2.1.28). Catalysed by alpha,alpha-trehalase: C1H87_09355.
Succinate <=> Succinyl-CoA. ATP + Succinate + CoA <=> ADP + Orthophosphate + Succinyl-CoA (R00405, EC 6.2.1.5). Catalysed by succinyl-CoA synthetase alpha subunit: C1H87_00580; succinyl-CoA synthetase beta subunit: C1H87_20925.
Succinate <=> Fumarate. Quinone + Succinate <=> Hydroquinone + Fumarate (R02164, EC 1.3.5.1). Catalysed by succinate dehydrogenase flavoprotein subunit: sdhA (C1H87_14370); succinate dehydrogenase iron-sulfur subunit: C1H87_14375; succinate dehydrogenase cytochrome b subunit: C1H87_14365.
L-Threonine <=> Glycine. L-Threonine <=> Glycine + Acetaldehyde (R00751, EC 4.1.2.48). Catalysed by threonine aldolase: C1H87_00040.
L-Threonine <=> 2-Oxobutanoate. L-Threonine <=> 2-Oxobutanoate + Ammonia (R00996, EC 4.3.1.19). Catalysed by threonine dehydratase: C1H87_15400.
Links Echinenone and 3'-Hydroxyechinenone. Echinenone + 2 Reduced ferredoxin + H+ + Oxygen <=> 3'-Hydroxyechinenone + 2 Oxidized ferredoxin + H2O (R07561, EC 1.14.15.24). Catalysed by beta-carotene 3-hydroxylase: C1H87_21130.
Links 3'-Hydroxyechinenone and Adonixanthin. 3'-Hydroxyechinenone + 2 Reduced ferredoxin + H+ + Oxygen <=> Adonixanthin + 2 Oxidized ferredoxin + H2O (R07569, EC 1.14.15.24). Catalysed by beta-carotene 3-hydroxylase: C1H87_21130.
Echinenone <=> 3-Hydroxyechinenone. Echinenone + 2 Reduced ferredoxin + H+ + Oxygen <=> 3-Hydroxyechinenone + 2 Oxidized ferredoxin + H2O (R07562, EC 1.14.15.24). Catalysed by beta-carotene 3-hydroxylase: C1H87_21130.
3-Hydroxyechinenone <=> Adonixanthin. 3-Hydroxyechinenone + 2 Reduced ferredoxin + H+ + Oxygen <=> Adonixanthin + 2 Oxidized ferredoxin + H2O (R07570, EC 1.14.15.24). Catalysed by beta-carotene 3-hydroxylase: C1H87_21130.
Fe-coproporphyrin III <=> Coproporphyrin III. Fe-coproporphyrin III + 2 H+ <=> Coproporphyrin III + Fe2+ (R11329, EC 4.99.1.9). Catalysed by protoporphyrin/coproporphyrin ferrochelatase: C1H87_11530.
Aminofructose 6-phosphate <=> Iminoerythrose 4-phosphate. Aminofructose 6-phosphate + D-Ribose 5-phosphate <=> Iminoerythrose 4-phosphate + Sedoheptulose 7-phosphate (R06590, EC 2.2.1.1). Catalysed by transketolase: C1H87_16285.
AMP <=> ADP. ATP + AMP <=> 2 ADP (R00127, EC 2.7.4.3). Catalysed by adenylate kinase: C1H87_11280, C1H87_16995.
IMP <=> 1-(5'-Phosphoribosyl)-5-formamido-4-imidazolecarboxamide. IMP + H2O <=> 1-(5'-Phosphoribosyl)-5-formamido-4-imidazolecarboxamide (R01127, EC 3.5.4.10). Catalysed by phosphoribosylaminoimidazolecarboxamide formyltransferase / IMP cyclohydrolase: C1H87_08630.
IMP <=> Xanthosine 5'-phosphate. IMP + NAD+ + H2O <=> Xanthosine 5'-phosphate + NADH + H+ (R01130, EC 1.1.1.205). Catalysed by IMP dehydrogenase: C1H87_04840.
Xanthosine 5'-phosphate <=> Xanthosine. Xanthosine 5'-phosphate + H2O <=> Xanthosine + Orthophosphate (R02719, EC 3.1.3.5). Catalysed by 5'-nucleotidase: C1H87_03525; 5'/3'-nucleotidase: C1H87_07560.
Xanthosine <=> Xanthine. Xanthosine + Orthophosphate <=> Xanthine + alpha-D-Ribose 1-phosphate (R02297, EC 2.4.2.1). Catalysed by purine-nucleoside phosphorylase: C1H87_16575; purine-nucleoside phosphorylase: deoD (C1H87_02125).
L-Asparagine <=> L-Aspartate. L-Asparagine + H2O <=> L-Aspartate + Ammonia (R00485, EC 3.5.1.1). Catalysed by L-asparaginase: C1H87_09740; L-asparaginase / beta-aspartyl-peptidase: C1H87_13340.
Sulfate <=> Adenylyl sulfate. ATP + Sulfate <=> Diphosphate + Adenylyl sulfate (R00529, EC 2.7.7.4). Catalysed by sulfate adenylyltransferase subunit 1: C1H87_15855; sulfate adenylyltransferase subunit 2: C1H87_15850.
N-Acetylornithine <=> L-Ornithine. N-Acetylornithine + H2O <=> Acetate + L-Ornithine (R00669, EC 3.5.1.16). Catalysed by acetylornithine deacetylase: C1H87_15570.
Ethanol <=> Acetaldehyde. Ethanol + NADP+ <=> Acetaldehyde + NADPH + H+ (R00746, EC 1.1.1.2). Catalysed by alcohol dehydrogenase (NADP+): C1H87_10220.
5-Phosphoribosylamine <=> 5-Phospho-alpha-D-ribose 1-diphosphate. 5-Phosphoribosylamine + Diphosphate + L-Glutamate <=> L-Glutamine + 5-Phospho-alpha-D-ribose 1-diphosphate + H2O (R01072, EC 2.4.2.14). Catalysed by amidophosphoribosyltransferase: C1H87_13220.
L-Leucine <=> 4-Methyl-2-oxopentanoate. L-Leucine + 2-Oxoglutarate <=> 4-Methyl-2-oxopentanoate + L-Glutamate (R01090, EC 2.6.1.42). Catalysed by branched-chain amino acid aminotransferase: C1H87_04445, C1H87_20815.
alpha-D-Glucose <=> beta-D-Glucose (R01602, EC 5.1.3.3). Catalysed by aldose 1-epimerase: C1H87_02020.
beta-D-Glucose <=> beta-D-Glucose 6-phosphate. ATP + beta-D-Glucose <=> ADP + beta-D-Glucose 6-phosphate (R01600, EC 2.7.1.2). Catalysed by glucokinase: C1H87_07280.
alpha-D-Glucose <=> alpha-D-Glucose 6-phosphate. ATP + alpha-D-Glucose <=> ADP + alpha-D-Glucose 6-phosphate (R01786, EC 2.7.1.2). Catalysed by glucokinase: C1H87_07280.
N-Acetylornithine <=> N-Acetyl-L-glutamate 5-semialdehyde. N-Acetylornithine + 2-Oxoglutarate <=> N-Acetyl-L-glutamate 5-semialdehyde + L-Glutamate (R02283, EC 2.6.1.11). Catalysed by acetylornithine/N-succinyldiaminopimelate aminotransferase: C1H87_04725, C1H87_15545.
Prunasin <=> Mandelonitrile. Prunasin + H2O <=> Mandelonitrile + D-Glucose (R02558, EC 3.2.1.21). Catalysed by beta-glucosidase: C1H87_03905, C1H87_03940, C1H87_05055, C1H87_08915, C1H87_14060, C1H87_18440, C1H87_18875, C1H87_21745, C1H87_21750; beta-glucosidase: C1H87_20430.
(R,R)-Butane-2,3-diol <=> (R)-Acetoin. (R,R)-Butane-2,3-diol + NAD+ <=> (R)-Acetoin + NADH + H+ (R02946, EC 1.1.1.4). Catalysed by (R,R)-butanediol dehydrogenase / meso-butanediol dehydrogenase / diacetyl reductase: C1H87_18145.
Prunasin <=> Amygdalin. Prunasin + D-Glucose <=> Amygdalin + H2O (R02985, EC 3.2.1.21). Catalysed by beta-glucosidase: C1H87_03905, C1H87_03940, C1H87_05055, C1H87_08915, C1H87_14060, C1H87_18440, C1H87_18875, C1H87_21745, C1H87_21750; beta-glucosidase: C1H87_20430.
(S)-3-Hydroxybutanoyl-CoA <=> Crotonoyl-CoA. (S)-3-Hydroxybutanoyl-CoA <=> Crotonoyl-CoA + H2O (R03026, EC 4.2.1.150). Catalysed by short-chain-enoyl-CoA hydratase: C1H87_11510.
5-Phosphoribosylamine <=> 5'-Phosphoribosylglycinamide. ATP + 5-Phosphoribosylamine + Glycine <=> ADP + Orthophosphate + 5'-Phosphoribosylglycinamide (R04144, EC 6.3.4.13). Catalysed by phosphoribosylamine---glycine ligase: C1H87_11900.
5'-Phosphoribosylglycinamide <=> 5'-Phosphoribosyl-N-formylglycinamide. 10-Formyltetrahydrofolate + 5'-Phosphoribosylglycinamide <=> Tetrahydrofolate + 5'-Phosphoribosyl-N-formylglycinamide (R04325, EC 2.1.2.2). Catalysed by phosphoribosylglycinamide formyltransferase 1: C1H87_13240.
5'-Phosphoribosyl-N-formylglycinamide <=> 2-(Formamido)-N1-(5'-phosphoribosyl)acetamidine. ATP + 5'-Phosphoribosyl-N-formylglycinamide + L-Glutamine + H2O <=> ADP + Orthophosphate + 2-(Formamido)-N1-(5'-phosphoribosyl)acetamidine + L-Glutamate (R04463, EC 6.3.5.3). Catalysed by phosphoribosylformylglycinamidine synthase: C1H87_19525.
2-(Formamido)-N1-(5'-phosphoribosyl)acetamidine <=> Aminoimidazole ribotide. ATP + 2-(Formamido)-N1-(5'-phosphoribosyl)acetamidine <=> ADP + Orthophosphate + Aminoimidazole ribotide (R04208, EC 6.3.3.1). Catalysed by phosphoribosylformylglycinamidine cyclo-ligase: C1H87_20550.
Aminoimidazole ribotide <=> 5-Carboxyamino-1-(5-phospho-D-ribosyl)imidazole. ATP + Aminoimidazole ribotide + HCO3- <=> ADP + Orthophosphate + 5-Carboxyamino-1-(5-phospho-D-ribosyl)imidazole (R07404, EC 6.3.4.18). Catalysed by 5-(carboxyamino)imidazole ribonucleotide synthase: C1H87_16990.
5-Carboxyamino-1-(5-phospho-D-ribosyl)imidazole <=> 1-(5-Phospho-D-ribosyl)-5-amino-4-imidazolecarboxylate (R07405, EC 5.4.99.18). Catalysed by 5-(carboxyamino)imidazole ribonucleotide mutase: purE (C1H87_16985).
1-(5-Phospho-D-ribosyl)-5-amino-4-imidazolecarboxylate <=> 1-(5'-Phosphoribosyl)-5-amino-4-(N-succinocarboxamide)-imidazole. ATP + 1-(5-Phospho-D-ribosyl)-5-amino-4-imidazolecarboxylate + L-Aspartate <=> ADP + Orthophosphate + 1-(5'-Phosphoribosyl)-5-amino-4-(N-succinocarboxamide)-imidazole (R04591, EC 6.3.2.6). Catalysed by phosphoribosylaminoimidazole-succinocarboxamide synthase: C1H87_04130.
1-(5'-Phosphoribosyl)-5-amino-4-(N-succinocarboxamide)-imidazole <=> 1-(5'-Phosphoribosyl)-5-amino-4-imidazolecarboxamide. 1-(5'-Phosphoribosyl)-5-amino-4-(N-succinocarboxamide)-imidazole <=> Fumarate + 1-(5'-Phosphoribosyl)-5-amino-4-imidazolecarboxamide (R04559, EC 4.3.2.2). Catalysed by adenylosuccinate lyase: C1H87_19870.
1-(5'-Phosphoribosyl)-5-amino-4-imidazolecarboxamide <=> 1-(5'-Phosphoribosyl)-5-formamido-4-imidazolecarboxamide. 10-Formyltetrahydrofolate + 1-(5'-Phosphoribosyl)-5-amino-4-imidazolecarboxamide <=> Tetrahydrofolate + 1-(5'-Phosphoribosyl)-5-formamido-4-imidazolecarboxamide (R04560, EC 2.1.2.3). Catalysed by phosphoribosylaminoimidazolecarboxamide formyltransferase / IMP cyclohydrolase: C1H87_08630.
2-Octaprenyl-6-methoxy-1,4-benzoquinone <=> 2-Octaprenyl-3-methyl-6-methoxy-1,4-benzoquinone. 2-Octaprenyl-6-methoxy-1,4-benzoquinone + S-Adenosyl-L-methionine <=> 2-Octaprenyl-3-methyl-6-methoxy-1,4-benzoquinone + S-Adenosyl-L-homocysteine (R04990). Catalysed by demethylmenaquinone methyltransferase / 2-methoxy-6-polyprenyl-1,4-benzoquinol methylase: C1H87_06915.
meso-2,3-Butanediol <=> (S)-Acetoin. meso-2,3-Butanediol + NAD+ <=> (S)-Acetoin + NADH + H+ (R10504, EC 1.1.1.-). Catalysed by (R,R)-butanediol dehydrogenase / meso-butanediol dehydrogenase / diacetyl reductase: C1H87_18145.
Sucrose <=> D-Fructose. Sucrose + H2O <=> D-Fructose + D-Glucose (R00801, EC 3.2.1.20). Catalysed by alpha-glucosidase: C1H87_12560, C1H87_15745, C1H87_18820.
(S)-3-Methyl-2-oxopentanoic acid + Enzyme N6-(lipoyl)lysine <=> [Dihydrolipoyllysine-residue (2-methylpropanoyl)transferase] S-(2-methylbutanoyl)dihydrolipoyllysine + CO2 (R04225, EC 1.2.4.4). Catalysed by 2-oxoisovalerate dehydrogenase E1 component: C1H87_01365.
Prephytoene diphosphate <=> all-trans-Phytoene + Diphosphate (R07270, EC 2.5.1.32). Catalysed by 15-cis-phytoene synthase: C1H87_21135.
Enzyme N6-(dihydrolipoyl)lysine + NAD+ <=> Enzyme N6-(lipoyl)lysine + NADH + H+ (R07618, EC 1.8.1.4). Catalysed by dihydrolipoyl dehydrogenase: lpdA.

[Other genes on the map]
C1H87_19460: pyruvate, phosphate dikinase [K01006; EC 2.7.9.1]
C1H87_08890: hypothetical protein [K21162]
C1H87_08895: hypothetical protein [K21162]
C1H87_09565: hypothetical protein [K21162]
C1H87_13780: hypothetical protein [K21162]
C1H87_14050: hypothetical protein [K21162]
C1H87_18455: hypothetical protein [K21162]

[Modules complete in this genome]
Lysine biosynthesis, DAP aminotransferase pathway, aspartate => lysine (M00527)
Valine/isoleucine biosynthesis, pyruvate => valine / 2-oxobutanoate => isoleucine (M00019)
Tryptophan biosynthesis, chorismate => tryptophan (M00023)
C10-C20 isoprenoid biosynthesis, bacteria (M00364)
Histidine biosynthesis, PRPP => histidine (M00026)
Threonine biosynthesis, aspartate => homoserine => threonine (M00018)
Heme biosynthesis, plants and bacteria, glutamate => heme (M00121)
Lycopene biosynthesis, geranylgeranyl-PP => lycopene (M00097)
Leucine biosynthesis, 2-oxoisovalerate => 2-oxoisocaproate (M00432)
dTDP-L-Rha biosynthesis, Glc-1P => dTDP-L-Rha (M00793)

[Related pathways]
Glycolysis / Gluconeogenesis; Citrate cycle (TCA cycle); Pentose phosphate pathway; Ascorbate and aldarate metabolism; Ubiquinone and other terpenoid-quinone biosynthesis; Arginine biosynthesis; Purine metabolism; Alanine, aspartate and glutamate metabolism; Glycine, serine and threonine metabolism; Monobactam biosynthesis; Cysteine and methionine metabolism; Valine, leucine and isoleucine degradation; Valine, leucine and isoleucine biosynthesis; Lysine biosynthesis; Carbapenem biosynthesis; Histidine metabolism; Tryptophan metabolism; Phenylalanine, tyrosine and tryptophan biosynthesis; Novobiocin biosynthesis; Cyanoamino acid metabolism; Starch and sucrose metabolism; Streptomycin biosynthesis; Polyketide sugar unit biosynthesis; Acarbose and validamycin biosynthesis; Glycerophospholipid metabolism; alpha-Linolenic acid metabolism; Glyoxylate and dicarboxylate metabolism; Butanoate metabolism; Riboflavin metabolism; Pantothenate and CoA biosynthesis; Porphyrin metabolism; Terpenoid backbone biosynthesis; Carotenoid biosynthesis; Biosynthesis of various plant secondary metabolites
